KBase model GCF_001648175.1: Valine, leucine and isoleucine degradation
Organism: Halotalea alkalilenta
8 reactions and 11 genes.
The model file names no subsystems; reactions are grouped by the subsystem or pathway that their identifiers have in BiGG, VMH, KEGG or MetaCyc, so a group may be only a fragment of its pathway.

- NAD + 2-methyl-3-hydroxy-butyryl-CoA <-> NADH + H+ + 2-Methylacetoacetyl-CoA in the cytosol. (2S,3S)-3-hydroxy-2-methylbutanoyl-CoA:NAD+ oxidoreductase (EC 1.1.1.178, 1.1.1.35), encoded by A5892_RS00730 and A5892_RS10440 and A5892_RS18055 and A5892_RS05425 and A5892_RS12965.
- Acetyl-CoA + Propionyl-CoA <-> CoA + 2-Methylacetoacetyl-CoA in the cytosol. acetyl-CoA:propanoyl-CoA 2-C-acetyltransferase (EC 2.3.1.16, 2.3.1.9), encoded by A5892_RS18060 and A5892_RS02220 and A5892_RS05430.
- 2-Oxoglutarate + L-Isoleucine <-> L-Glutamate + 3MOP in the cytosol. L-Isoleucine:2-oxoglutarate aminotransferase (EC 2.6.1.42), encoded by A5892_RS05635.
- 2-Oxoglutarate + L-Valine <-> L-Glutamate + 3-Methyl-2-oxobutanoate in the cytosol. L-Valine:2-oxoglutarate aminotransferase (EC 2.6.1.42, 2.6.1.6), encoded by A5892_RS05635.
- 2-Oxoglutarate + L-Leucine <-> L-Glutamate + 4MOP in the cytosol. L-Leucine:2-oxoglutarate aminotransferase (EC 2.6.1.42, 2.6.1.6, 2.6.1.67), encoded by A5892_RS05635.
- H2O + Methacrylyl-CoA <-> (S)-3-Hydroxyisobutyryl-CoA in the cytosol. (S)-3-Hydroxyisobutyryl-CoA hydro-lyase (EC 4.2.1.17), encoded by A5892_RS05425 and A5892_RS18480 and A5892_RS18055.
- 2-methyl-3-hydroxy-butyryl-CoA <-> H2O + Tiglyl-CoA in the cytosol. (2S,3S)-3-Hydroxy-2-methylbutanoyl-CoA hydro-liase (EC 4.2.1.17), encoded by A5892_RS05425 and A5892_RS18480 and A5892_RS18055.
- L-Alanine + 3-Oxo-2-methylpropanoate <-> Pyruvate + L-3-Amino-isobutyrate in the cytosol. L-Alanine:3-oxopropanoate aminotransferase (EC 2.6.1.18), encoded by A5892_RS08385.

Genes: A5892_RS00730, A5892_RS10440, A5892_RS18055, A5892_RS05425, A5892_RS12965, A5892_RS05635, A5892_RS18480, A5892_RS08385, A5892_RS18060, A5892_RS02220, A5892_RS05430